One subsystem of Path2Models BMID000000141678, a genome-scale metabolic model of Rhodopseudomonas palustris (strain DX-1): 2 reactions and 3 genes.
The model assigns no subsystems; reactions are grouped by the KEGG pathway of their KEGG reaction, so a group may be only a fragment of its pathway. Arrows are two-way because the pipeline did not curate directions.

1. UDP-glucose:NAD+ 6-oxidoreductase, EC 1.1.1.22
   H2O + UDP-D-glucose(2-) + 2 NAD(+) ⇌ 3 H(+) + 2 NADH(2-) + UDP-alpha-D-glucuronate(3-)  (intracellular)
   Genes: Rpdx1_4277 or MetaCyc_GHQR_4326_MONOMER

2. L-Gulono-1,4-lactone lactonohydrolase, EC 3.1.1.17, 3.1.1.25
   H2O + L-gulono-1,4-lactone ⇌ H(+) + L-gulonate  (intracellular)
   Genes: Rpdx1_1725

Genes: Rpdx1_4277, MetaCyc_GHQR_4326_MONOMER, Rpdx1_1725

Subsystem: Ascorbate and aldarate metabolism